Glutathione metabolism in Homo sapiens
Subsystem of Generic genome-scale metabolic model of Homo sapiens (QuantitativeBiology/ai-hackathon-humangem), a genome-scale metabolic model of Homo sapiens. It holds 17 reactions and 32 genes.

1. S-(hydroxymethyl)glutathione dehydrogenase (MAR03933), EC 1.1.1.284
   formylglutathione + H+ + NADH <=> hydroxymethylglutathione + NAD+  (cytosol)
   Genes: ADH5
   Evidence: PMID 18288723
   Rhea 19985; KEGG R06983; MetaNetX MNXR146812

2. S-Formylglutathione hydrolase (MAR03937), EC 3.1.2.12
   formylglutathione + H2O => formate + GSH + H+  (cytosol)
   Genes: ESD
   Evidence: PMID 18288723
   Rhea 14961; KEGG R00527; MetaNetX MNXR104357

3. glutathione:hydrogen-peroxide oxidoreductase (MAR04116), EC 1.11.1.9, 1.11.1.24, 1.11.1.25, 1.11.1.26, 1.11.1.27, 1.11.1.28, 1.11.1.29
   2 GSH + H2O2 => GSSG + 2 H2O  (cytosol)
   Genes: GPX7 or PRDX1 or PRDX6 or PRDX5 or GPX8 or PRDX3 or GPX4 or PRDX2 or GPX2 or GPX6 or GPX3 or GPX5 or GPX1
   Evidence: PMID 12427732, 2229017, 25178, 28781, 4209402, 6882790, 7437054
   Rhea 16834, 16833; KEGG R00274; MetaNetX MNXR100446

4. glutathione:NAD+ oxidoreductase (MAR03868), EC 1.8.1.7
   GSSG + H+ + NADH => 2 GSH + NAD+  (cytosol)
   Genes: GSR
   Evidence: PMID 10781871, 12821209, 237878, 31912, 4380255, 8981046, 9621574
   Rhea 75699; KEGG R00094; MetaNetX MNXR100097

5. glutathione gamma-glutamylaminopeptidase (MAR04175), EC 2.3.2.2, 3.4.11.4
   GSH + H2O => cys-gly + glutamate  (cytosol)
   Genes: GGT5 or GGT1 or GGTLC2 or GGT7 or GGT6 or GGTLC3
   Evidence: PMID 1968061, 3511062
   Rhea 28807; KEGG R00494; MetaNetX MNXR100136

6. L-cysteinylglycine dipeptidase (MAR04328), EC 3.4.11.1, 3.4.11.2
   cys-gly + H2O => cysteine + glycine  (cytosol)
   Genes: LAP3 or NPEPPS or ANPEP
   Evidence: PMID 16189153, 9751082
   Rhea 28783; KEGG R00899; MetaNetX MNXR95828

7. L-glutamate:L-cysteine gamma-ligase (ADP-forming) (MAR04324), EC 6.3.2.2
   ATP + cysteine + glutamate => ADP + gamma-glutamyl-cysteine + H+ + Pi  (cytosol)
   Genes: GCLC and GCLM
   Evidence: PMID 10218110, 10978506
   Rhea 13285; KEGG R00894; MetaNetX MNXR100074

8. gamma-L-glutamyl-L-cysteine:glycine ligase (ADP-forming) (MAR04326), EC 6.3.2.3
   ATP + gamma-glutamyl-cysteine + glycine => ADP + GSH + H+ + Pi  (cytosol)
   Genes: GSS
   Evidence: PMID 10978506, 11080313, 2888673
   Rhea 13558, 13557; KEGG R00497; MetaNetX MNXR100450

9. gamma-glutamyltransferase (alanine) (MAR08769), EC 2.3.2.2
   alanine [cytosol] + GSH [cytosol] => (5-L-glutamyl)-L-amino acid [extracellular] + cys-gly [extracellular]
   Genes: GGT5 or GGT1 or GGTLC2 or GGT7 or GGTLC1 or GGT6
   MetaNetX MNXR100452

10. gamma-glutamylcyclotransferase ((5-L-glutamyl)-L-amino acid) (MAR08770), EC 4.3.2.9
   (5-L-glutamyl)-L-amino acid [extracellular] => 5-oxoproline [cytosol] + alanine [cytosol]
   Genes: GGCT or GGACT
   MetaNetX MNXR143124

11. 5-oxo-L-proline amidohydrolase (ATP-hydrolysing) (MAR03889), EC 3.5.2.9
   5-oxoproline + ATP + 2 H2O => ADP + glutamate + H+ + Pi  (cytosol)
   Genes: OPLAH
   Evidence: PMID 10078874, 9516961
   Rhea 10348; KEGG R00251; MetaNetX MNXR138674

12. L-cysteinylglycine dipeptidase (MAR04329), EC 3.4.11.1, 3.4.11.2
   cys-gly + H2O => cysteine + glycine  (extracellular)
   Genes: LAP3 or NPEPPS or ANPEP
   Evidence: PMID 16189153, 9751082
   Rhea 28783; KEGG R00899; MetaNetX MNXR95828

13. gamma-glutamylcyclotransferase (gamma-glutamyl-cysteine) (MAR04708), EC 4.3.2.9
   gamma-glutamyl-cysteine => 5-oxoproline + cysteine  (cytosol)
   Genes: GGCT or GGACT
   Evidence: PMID 6137189
   KEGG R02743; MetaNetX MNXR139137

14. glutathione:hydrogen-peroxide oxidoreductase (MAR04120), EC 1.11.1.9, 1.11.1.24, 1.11.1.25, 1.11.1.26, 1.11.1.27, 1.11.1.28, 1.11.1.29
   2 GSH + H2O2 => GSSG + 2 H2O  (extracellular)
   Genes: GPX7 or PRDX1 or PRDX6 or PRDX5 or GPX8 or GPX4 or PRDX2 or GPX2 or GPX6 or GPX3 or GPX5 or GPX1
   Evidence: PMID 12427732, 2229017, 25178, 28781, 4209402, 6882790, 7437054
   Rhea 16834, 16833; KEGG R00274; MetaNetX MNXR100446

15. glutathione gamma-glutamylaminopeptidase (MAR04176), EC 2.3.2.2, 3.4.11.4
   GSH + H2O => cys-gly + glutamate  (extracellular)
   Genes: GGT5 or GGT1 or GGTLC2 or GGT7 or GGT6 or GGTLC3
   Evidence: PMID 1968061, 3511062
   Rhea 28807; KEGG R00494; MetaNetX MNXR100136

16. glutathione:NAD+ oxidoreductase (MAR03869), EC 1.8.1.7
   GSSG + H+ + NADH => 2 GSH + NAD+  (mitochondria)
   Genes: GSR
   Evidence: PMID 10781871, 12821209, 237878, 31912, 4380255, 8981046, 9621574
   Rhea 75699; KEGG R00094; MetaNetX MNXR100097

17. glutathione:hydrogen-peroxide oxidoreductase (MAR04121), EC 1.11.1.9, 1.11.1.24, 1.11.1.25, 1.11.1.26, 1.11.1.27, 1.11.1.28, 1.11.1.29
   2 GSH + H2O2 => GSSG + 2 H2O  (mitochondria)
   Genes: GPX7 or PRDX1 or PRDX6 or PRDX5 or GPX8 or PRDX3 or GPX4 or PRDX2 or GPX2 or GPX6 or GPX3 or GPX5 or GPX1
   Evidence: PMID 12427732, 2229017, 25178, 28781, 4209402, 6882790, 7437054
   Rhea 16834, 16833; KEGG R00274; MetaNetX MNXR100446